Membrane Lipid Metabolism in Staphylococcus epidermidis ATCC 12228
Subsystem of EMBL GEMs Staphylococcus epidermidis ATCC 12228, a genome-scale metabolic model of Staphylococcus epidermidis ATCC 12228. It holds 26 reactions and 15 genes.
The model file names no subsystems; reactions are grouped by the subsystem or pathway that their identifiers have in BiGG, VMH, KEGG or MetaCyc, so a group may be only a fragment of its pathway.

1. Acetyl-CoA C-acyltransferase (decanoyl-CoA) (r) (ACACT5r), EC 2.3.1.9
   3-Oxododecanoyl-CoA + CoA => Acetyl-CoA + Decanoyl-CoA (n-C10:0CoA)  (cytosol)
   Genes: NP_763901.1

2. Acetyl-CoA C-acetyltransferase (ACACT1r), EC 2.3.1.9
   2 Acetyl-CoA <=> Acetoacetyl-CoA + CoA  (cytosol)
   Genes: NP_763901.1 or NP_765939.1

3. 3-hydroxyacyl-CoA dehydrogenase (acetoacetyl-CoA) (HACD1), EC 1.1.1.35
   Acetoacetyl-CoA + H+ + NADH <=> (S)-3-Hydroxybutanoyl-CoA + NAD+  (cytosol)
   Genes: NP_763775.1

4. Acetyl-CoA C-acyltransferase (butanoyl-CoA) (r) (ACACT2r), EC 2.3.1.9
   Acetyl-CoA + Butanoyl-CoA <=> 3-Oxohexanoyl-CoA + CoA  (cytosol)
   Genes: NP_763901.1 or NP_765939.1

5. 3-hydroxyacyl-CoA dehydrogenase (3-oxohexanoyl-CoA) (HACD2), EC 1.1.1.35
   3-Oxohexanoyl-CoA + H+ + NADH <=> (S)-3-Hydroxyhexanoyl-CoA + NAD+  (cytosol)
   Genes: NP_763775.1

6. Acetyl-CoA C-acyltransferase (hexanoyl-CoA) (r) (ACACT3r), EC 2.3.1.9
   Acetyl-CoA + Hexanoyl-CoA (n-C6:0CoA) <=> 3-Oxooctanoyl-CoA + CoA  (cytosol)
   Genes: NP_763901.1

7. 3-hydroxyacyl-CoA dehydrogenase (3-oxooctanoyl-CoA) (HACD3), EC 1.1.1.35
   3-Oxooctanoyl-CoA + H+ + NADH <=> (S)-3-Hydroxyoctanoyl-CoA + NAD+  (cytosol)
   Genes: NP_763775.1

8. Acetyl-CoA C-acyltransferase (octanoyl-CoA) (r) (ACACT4r), EC 2.3.1.9
   Acetyl-CoA + Octanoyl-CoA (n-C8:0CoA) <=> 3-Oxodecanoyl-CoA + CoA  (cytosol)
   Genes: NP_763901.1

9. 3-hydroxyacyl-CoA dehydrogenase (3-oxodecanoyl-CoA) (HACD4), EC 1.1.1.35
   3-Oxodecanoyl-CoA + H+ + NADH <=> (S)-3-Hydroxydecanoyl-CoA + NAD+  (cytosol)
   Genes: NP_763775.1

10. Acetyl-CoA C-acyltransferase (dodecanoyl-CoA) (r) (ACACT6r), EC 2.3.1.9
   Acetyl-CoA + Dodecanoyl-CoA (n-C12:0CoA) <=> 3-Oxotetradecanoyl-CoA + CoA  (cytosol)
   Genes: NP_763901.1

11. 3-hydroxyacyl-CoA dehydrogenase (3-oxotetradecanoyl-CoA) (HACD6), EC 1.1.1.35
   3-Oxotetradecanoyl-CoA + H+ + NADH <=> (S)-3-Hydroxytetradecanoyl-CoA + NAD+  (cytosol)
   Genes: NP_763775.1

12. Acetyl-CoA C-acyltransferase (tetradecanoyl-CoA) (r) (ACACT7r), EC 2.3.1.9
   Acetyl-CoA + Tetradecanoyl-CoA (n-C14:0CoA) <=> 3-Oxohexadecanoyl-CoA + CoA  (cytosol)
   Genes: NP_763901.1

13. 3-hydroxyacyl-CoA dehydrogenase (3-oxohexadecanoyl-CoA) (HACD7), EC 1.1.1.35
   3-Oxohexadecanoyl-CoA + H+ + NADH <=> (S)-3-Hydroxyhexadecanoyl-CoA + NAD+  (cytosol)
   Genes: NP_763775.1

14. Acetyl-CoA carboxylase (ACCOAC), EC 6.4.1.2
   Acetyl-CoA + ATP + Bicarbonate => ADP + H+ + Malonyl-CoA + Phosphate  (cytosol)
   Genes: (NP_764762.1 and NP_764763.1 and NP_764930.1 and NP_764931.1) or (NP_764762.1 and NP_764844.1 and NP_764930.1 and NP_764931.1) or (NP_764763.1 and NP_764843.1 and NP_764930.1 and NP_764931.1) or (NP_764843.1 and NP_764844.1 and NP_764930.1 and NP_764931.1)

15. Malonyl-CoA-ACP transacylase (MCOATA), EC 2.3.1.86
   Acyl carrier protein + Malonyl-CoA <=> CoA + Malonyl-[acyl-carrier protein]  (cytosol)
   Genes: NP_764460.1

16. Fatty acid biosynthesis (n-C12:0) (C120SN)
   Acetoacetyl-ACP + 14 H+ + 4 Malonyl-[acyl-carrier protein] + 10 NADPH => 4 Acyl carrier protein + 4 CO2 + Dodecanoyl-ACP (n-C12:0ACP) + 5 H2O + 10 NADP+  (cytosol)

17. Acetyl-CoA ACP transacylase (ACOATA), EC 2.3.1.86
   Acyl carrier protein + Acetyl-CoA <=> Acetyl-ACP + CoA  (cytosol)
   Genes: NP_764232.1

18. Beta-ketoacyl-ACP synthase (KAS14), EC 2.3.1.86
   Acetyl-ACP + H+ + Malonyl-[acyl-carrier protein] => Acyl carrier protein + Acetoacetyl-ACP + CO2  (cytosol)
   Genes: NP_764232.1 and NP_764233.1

19. 3-hydroxy-myristoyl-ACP synthesis (KAS16)
   Dodecanoyl-ACP (n-C12:0ACP) + 2 H+ + Malonyl-[acyl-carrier protein] + NADPH => (R)-3-Hydroxytetradecanoyl-[acyl-carrier protein] + Acyl carrier protein + CO2 + NADP+  (cytosol)
   Genes: (NP_764232.1 and NP_764233.1 and NP_764461.1) or (NP_764232.1 and NP_764233.1 and NP_765587.1) or (NP_764232.1 and NP_764233.1 and NP_765780.1)

20. Beta-ketoacyl-ACP synthase (2) (KAS15), EC 2.3.1.180
   Acetyl-CoA + H+ + Malonyl-[acyl-carrier protein] => Acetoacetyl-ACP + CO2 + CoA  (cytosol)
   Genes: NP_764232.1 and NP_764233.1

21. Malonyl-ACP decarboxylase (MACPD), EC 4.1.1.87
   H+ + Malonyl-[acyl-carrier protein] => Acetyl-ACP + CO2  (cytosol)
   Genes: NP_764233.1

22. Acyl-CoA dehydrogenase (decanoyl-CoA) (ACOAD4f), EC 1.3.99.3
   Decanoyl-CoA (n-C10:0CoA) + FAD <=> Trans-Dec-2-enoyl-CoA + FADH2  (cytosol)

23. Acyl-CoA dehydrogenase (butanoyl-CoA) (ACOAD1f), EC 1.3.99.3
   Butanoyl-CoA + FAD <=> Crotonoyl-CoA + FADH2  (cytosol)

24. Acyl-CoA dehydrogenase (hexanoyl-CoA) (ACOAD2f), EC 1.3.99.3
   FAD + Hexanoyl-CoA (n-C6:0CoA) <=> FADH2 + Trans-Hex-2-enoyl-CoA  (cytosol)

25. 3-hydroxyacyl-CoA dehydrogenase (3-oxododecanoyl-CoA) (HACD5), EC 1.1.1.35
   3-Oxododecanoyl-CoA + H+ + NADH <=> (S)-3-Hydroxydodecanoyl-CoA + NAD+  (cytosol)
   Genes: NP_763775.1

26. 3-hydroxyacyl-CoA dehydrogenase (3-oxooctadecanoyl-CoA), peroxisomal (HACD8), EC 1.1.1.35
   3-Oxooctadecanoyl-CoA + H+ + NADH <=> (S)-3-Hydroxyoctadecanoyl-CoA + NAD+  (cytosol)
   Genes: NP_763775.1

Genes: NP_763901.1, NP_765939.1, NP_764762.1, NP_764763.1, NP_764930.1, NP_764931.1, NP_764844.1, NP_764843.1, NP_764232.1, NP_763775.1, NP_764233.1, NP_764461.1, NP_765587.1, NP_765780.1, NP_764460.1